blankName (saracardoso/Metabolic_Models): Amino sugar and nucleotide sugar metabolism
Organism: Homo sapiens
32 reactions and 31 genes.

- 2 chitin-component + H2O → chitobiose in the extracellular. MAR03986, encoded by CHIT1 or CHIA. PMID 17267599. Closed in the default model.
- chitobiose + H2O → 2 N-acetylglucosamine in the lysosome. MAR03988 (EC 3.2.1.52), encoded by HEXB or HEXD or HEXA. PMID 10481922, 2423070, 6219664, 758959.
- H+ + UDP-glucuronate → CO2 + UDP-xylose in the endoplasmic reticulum. MAR04124 (EC 4.1.1.35), encoded by UXS1. PMID 11877387.
- ATP + glucosamine → ADP + glucosamine-6-phosphate + H+ in the cytosol. MAR04494 (EC 2.7.1.1), encoded by GCK or HKDC1 or HK1 or HK2 or HK3. PMID 16906315, 7061426, 7150652, 8717435.
- glucosamine-6-phosphate + H2O → fructose-6-phosphate + H+ + NH3 in the cytosol. MAR04299 (EC 3.5.99.6), encoded by GNPDA1 or GNPDA2. PMID 10481053, 12965206, 14484386, 7577655.
- fructose-6-phosphate + glutamine → glucosamine-6-phosphate + glutamate in the cytosol. MAR04300 (EC 2.6.1.16), encoded by GFPT2 or GFPT1. PMID 10806197, 1247594.
- acetyl-CoA + glucosamine-6-phosphate → CoA + H+ + N-acetylglucosamine-6-phosphate in the cytosol. MAR04628 (EC 2.3.1.4), encoded by GNPNAT1. PMID 10777580, 13428743, 2390284.
- H2O + N-acetylglucosamine-6-phosphate → acetate + glucosamine-6-phosphate in the cytosol. MAR04629 (EC 3.5.1.25), encoded by AMDHD2 or CEMP1.
- N-acetylglucosamine-6-phosphate → N-acetylglucosamine-1-phosphate in the cytosol. MAR04631 (EC 5.4.2.3), encoded by PGM3. PMID 11004509, 1149741.
- H+ + N-acetylglucosamine-1-phosphate + UTP → PPi + UDP-N-acetylglucosamine in the cytosol. MAR04158 (EC 2.7.7.23), encoded by UAP1 or UAP1L1. PMID 6303311.
- UDP-N-acetyl-D-galactosamine ⇌ UDP-N-acetylglucosamine in the cytosol. MAR04159 (EC 5.1.3.7), encoded by GALE. PMID 11841944, 2820646, 656081.
- H2O + UDP-N-acetylglucosamine → H+ + N-acetyl-D-mannosamine + UDP in the cytosol. MAR04526 (EC 5.1.3.14), encoded by GNE. PMID 10431835, 15748884, 3740419, 4337336, 5063602, 5417402, 9305887, 9305888.
- N-acetyl-D-mannosamine ⇌ N-acetylglucosamine in the cytosol. MAR04527 (EC 5.1.3.8), encoded by RENBP. PMID 10502668, 11098137, 3977862, 3995085, 6303311, 9990133.
- ATP + N-acetylglucosamine → ADP + H+ + N-acetylglucosamine-6-phosphate in the cytosol. MAR04524 (EC 2.7.1.59), encoded by NAGK. PMID 10824116, 9523722.
- ATP + N-acetyl-D-mannosamine → ADP + H+ + N-acetylmannosamine-6-phosphate in the cytosol. MAR04528 (EC 2.7.1.60), encoded by GNE. PMID 10431835, 6303311.
- H2O + N-acetylmannosamine-6-phosphate + PEP → N-acetylneuraminate-9-phosphate + Pi in the cytosol. MAR04529 (EC 2.5.1.56, 2.5.1.57), encoded by NANS. PMID 10749855, 11886839, 3977862, 6093772.
- H2O + N-acetylneuraminate-9-phosphate → N-acetylneuraminate + Pi in the cytosol. MAR04530 (EC 3.1.3.29), encoded by NANP. PMID 16237198, 6093772, 6651781.
- H+ + N-acetylneuraminate + NADH + O2 → H2O + NAD+ + neungc in the cytosol. MAR04531 (EC 1.14.18.2), no gene assigned. PMID 11522391, 12192086.
- CMP-neuNGc + PPi ⇌ CTP + neungc in the cytosol. MAR04532 (EC 2.7.7.43), encoded by CMAS. PMID 1577759, 422125, 4288894, 4803836, 9689047.
- CTP + N-acetylneuraminate → CMP-N-acetylneuraminate + PPi in the cytosol. MAR08377 (EC 2.7.7.43), encoded by CMAS.
- N-acetyl-D-mannosamine + pyruvate ⇌ N-acetylneuraminate in the cytosol. MAR08373, encoded by NPL.
- H2O + UDP-N-acetylglucosamine → H+ + N-acetyl-D-mannosamine + UDP in the endoplasmic reticulum. MAR04525 (EC 5.1.3.14), encoded by GNE. PMID 10431835, 15748884, 3740419, 4337336, 5063602, 5417402, 9305887, 9305888.
- CMP-neuNGc + H2O + NAD+ → CMP-N-acetylneuraminate + H+ + NADH + O2 in the cytosol. MAR04533 (EC 1.14.18.2), no gene assigned. PMID 11211935, 2249689, 8112313. Closed in the default model.
- CMP-neuNGc + H2O + NADP+ → CMP-N-acetylneuraminate + H+ + NADPH + O2 in the cytosol. MAR04534 (EC 1.14.18.2), no gene assigned. PMID 10052592, 1964451, 2249689.
- CMP-N-acetylneuraminate + PPi ⇌ CTP + N-acetylneuraminate in the nucleus. MAR04536 (EC 2.7.7.43), encoded by CMAS. PMID 6084482, 9689047.
- ATP + N-acetylgalactosamine → ADP + H+ + N-acetylgalactosamine-1-phosphate in the cytosol. MAR08366, no gene assigned. Closed in the default model.
- H+ + N-acetylgalactosamine-1-phosphate + UTP → PPi + UDP-N-acetyl-D-galactosamine in the cytosol. MAR08368, no gene assigned. Closed in the default model.
- ITP + N-acetylgalactosamine → H+ + IDP + N-acetylgalactosamine-1-phosphate in the cytosol. MAR08367, no gene assigned. Closed in the default model.
- H2O + mannose-6-phosphate + PEP → 3-deoxy-D-glycero-D-galacto-2-nonulosonic acid-9-phosphate + Pi in the cytosol. MAR08371, encoded by NANS.
- 3-deoxy-D-glycero-D-galacto-2-nonulosonic acid-9-phosphate + H2O → 3-deoxy-D-glycero-D-galacto-2-nonulosonic acid + Pi in the cytosol. MAR08372, no gene assigned.
- chitin-component + H2O → N-acetylglucosamine in the cytosol. MAR08375 (EC 3.2.1.14), encoded by MANSC1 or CHI3L1 or CHIT1 or CHIA. Closed in the default model.
- chitin-component + H2O → N-acetylglucosamine in the extracellular. MAR08376 (EC 3.2.1.14), encoded by CHIA. Closed in the default model.